One subsystem of AGORA2 Escherichia coli KTE28, a genome-scale metabolic model of Escherichia coli KTE28, version 2.01: 15 reactions and 24 genes.

1. 4-amino-5-hydroxymethyl-2-methylpyrimidine synthetase
   5-amino-1-(5-phospho-D-ribosyl)imidazole + H2O -> 4-Amino-5-hydroxymethyl-2-methylpyrimidine + glycolaldehyde + 0.5 O2 + phosphate  (cytosol)
   Genes: WEO_RS02200
   MetaNetX MNXR80464

2. hydroxymethylpyrimidine kinase (ATP), EC 2.7.1.49
   4-Amino-5-hydroxymethyl-2-methylpyrimidine + ATP -> 4-Amino-2-methyl-5-phosphomethylpyrimidine + ADP + H+  (cytosol)
   Genes: WEO_RS11835
   MetaNetX MNXR2985

3. phosphomethylpyrimidine kinase, EC 2.7.4.7
   4-Amino-2-methyl-5-phosphomethylpyrimidine + ATP -> 2-Methyl-4-amino-5-hydroxymethylpyrimidine diphosphate + ADP  (cytosol)
   Genes: 1169347.3.2434_18.peg
   MetaNetX MNXR69768

4. thiamine-phosphate diphosphorylase, EC 2.5.1.3
   2-Methyl-4-amino-5-hydroxymethylpyrimidine diphosphate + 4-Methyl-5-(2-phosphoethyl)-thiazole + H+ -> Diphosphate + Thiamin monophosphate  (cytosol)
   Genes: WEO_RS02205
   MetaNetX MNXR55960

5. Thiamin Phosphatase, EC 3.1.3.1, 3.1.3.100, 3.1.3.2
   H2O + Thiamin monophosphate -> phosphate + Thiamin  (cytosol)
   Genes: WP_001527131.1
   KEGG R02135; MetaNetX MNXR104823

6. thiamine kinase, EC 2.7.1.89
   ATP + Thiamin -> ADP + H+ + Thiamin monophosphate  (cytosol)
   Genes: WEO_RS17915 or WP_001116601.1

7. thiamine-phosphate kinase, EC 2.7.4.16
   ATP + Thiamin monophosphate -> ADP + Thiamine diphosphate  (cytosol)
   Genes: WP_000742109.1 or WEO_RS20960

8. Thiamine-phosphate diphosphorylase
   2-Methyl-4-amino-5-hydroxymethylpyrimidine diphosphate + 4-Methyl-5-[2-(phosphonooxy)ethyl]-1,3-thiazole-2-carboxylate + 2 H+ <-> CO2 + Diphosphate + Thiamin monophosphate  (cytosol)
   Genes: 1169347.3.4431_5.peg

9. thiaminase, EC 3.5.99.2
   H2O + Thiamin -> 4-Amino-5-hydroxymethyl-2-methylpyrimidine + 4-Methyl-5-(2-hydroxyethyl)-thiazole + H+  (cytosol)
   Genes: WP_001525740.1 or WP_001237072.1 or WP_001525929.1 or WEO_RS19875
   MetaNetX MNXR5106

10. hydroxyethylthiazole kinase, EC 2.7.1.50
   4-Methyl-5-(2-hydroxyethyl)-thiazole + ATP -> 4-Methyl-5-(2-phosphoethyl)-thiazole + ADP + H+  (cytosol)
   Genes: WEO_RS11830 or WP_001527277.1
   MetaNetX MNXR2946

11. 4-amino-2-methyl-5-phosphomethylpyrimidine synthetase
   5-amino-1-(5-phospho-D-ribosyl)imidazole + H2O + NAD+ -> 4-Amino-2-methyl-5-phosphomethylpyrimidine + 2 Formate + 3 H+ + NADH  (cytosol)
   MetaNetX MNXR68362

12. 4-amino-2-methyl-5-phosphomethylpyrimidine synthetase
   5-amino-1-(5-phospho-D-ribosyl)imidazole + S-Adenosyl-L-methionine -> 4-Amino-2-methyl-5-phosphomethylpyrimidine + carbon monoxide + 5-Deoxyadenosine + Formate + 2 H+ + L-methionine  (cytosol)
   Genes: 1169347.3.4432_16.peg

13. tRNA uracil 4-sulfurtransferase
   Adenylyl-[ThiS protein] + S-sulfanylcysteine-[IscS protein] + NADPH <-> AMP + HS-[IscS protein] + NADP+ + Thiocarboxy-[ThiS protein]  (cytosol)
   Genes: 1169347.3.494_15.peg

14. Thiazole synthase
   1-deoxy-D-xylulose 5-phosphate + Iminoglycine + Thiocarboxy-[ThiS protein] <-> 2-[(2R,5Z)-2-Carboxy-4-methylthiazol-5(2H)-ylidene]ethyl phosphate + 2 H2O + H+ + [ThiS protein]  (cytosol)
   Genes: 1169347.3.4428.peg

15. thiazole phosphate synthesis
   ATP + L-cysteine + 1-deoxy-D-xylulose 5-phosphate + L-tyrosine -> 4-Hydroxy-benzyl alcohol + 4-Methyl-5-(2-phosphoethyl)-thiazole + L-alanine + AMP + CO2 + H2O + H+ + Diphosphate  (cytosol)
   Genes: WP_000144570.1 and (WP_001166245.1 or WEO_RS02215) and unknown gene and WEO_RS02210 and unknown gene and WEO_RS02220
   MetaNetX MNXR69971

Genes: WEO_RS02200, 1169347.3.4432_16.peg, 1169347.3.4428.peg, WEO_RS11830, WP_001527277.1, WEO_RS11835, 1169347.3.2434_18.peg, 1169347.3.494_15.peg, WP_001527131.1, WP_000144570.1, WP_001166245.1, WEO_RS02215, WEO_RS02210, WEO_RS02220, WEO_RS17915, WP_001116601.1, WP_001525740.1, WP_001237072.1, WP_001525929.1, WEO_RS19875, WP_000742109.1, WEO_RS20960, WEO_RS02205, 1169347.3.4431_5.peg

Subsystem: Thiamine metabolism